Cofactor and Prosthetic Group Metabolism in an organism or community that the file does not name
Subsystem of GCF_964248195.1 (pascalaldo/bigg_models_data), a genome-scale metabolic model of an organism or community that the file does not name. It holds 13 reactions and 16 genes.
The model file names no subsystems; reactions are grouped by the subsystem or pathway that their identifiers have in BiGG, VMH, KEGG or MetaCyc, so a group may be only a fragment of its pathway.

- H2O + Thiamin → 4-Amino-5-hydroxymethyl-2-methylpyrimidine + 4-Methyl-5-(2-hydroxyethyl)-thiazole + H+ in the cytosol. Aminopyrimidine aminohydrolase, no gene assigned.
- 4-(cytidine 5'-diphospho)-2-C-methyl-D-erythritol + ATP → 2-phospho-4-(cytidine 5'-diphospho)-2-C-methyl-D-erythritol + ADP + H+ in the cytosol. 4-(cytidine 5'-diphospho)-2-C-methyl-D-erythritol kinase, encoded by CLOINNGCF_964248195_04870.
- ATP + GTP → AMP + Guanosine 3'-diphosphate 5'-triphosphate + H+ in the cytosol. ATP:GTP 3'-diphosphotransferase (EC 2.7.6.5), encoded by CLOINNGCF_964248195_13010.
- ATP + NAD+ → ADP + NADP+ + H+ in the cytosol. NAD kinase, encoded by CLOINNGCF_964248195_05535.
- Phosphate + N Ribosylnicotinamide ⇌ Nicotinamide + Alpha-D-Ribose 1-phosphate + H+ in the cytosol. Purine-nucleoside phosphorylase, encoded by CLOINNGCF_964248195_18610.
- ATP + Pyridoxal → ADP + Pyridoxal 5'-phosphate + H+ in the cytosol. Pyridoxal kinase, no gene assigned.
- Fe2+ + Staphyloferrin A ⇌ Iron bound extracellular staphyloferrin A in the extracellular space. Staphyloferrin A Mediated Iron Acquisition, encoded by CLOINNGCF_964248195_01190.
- Fe2+ + Staphyloferrin B ⇌ Iron bound extracellular staphyloferrin B in the extracellular space. Staphyloferrin B Mediated Iron Acquisition, encoded by CLOINNGCF_964248195_01190.
- Hydrogen peroxide + Reduced thioredoxin → 2 H2O + Oxidized thioredoxin in the cytosol. Hydrogen peroxide reductase (thioredoxin) (EC 1.11.1.15, 1.11.1.16), encoded by CLOINNGCF_964248195_09710 or CLOINNGCF_964248195_11935 or CLOINNGCF_964248195_12235 or CLOINNGCF_964248195_14035 or (CLOINNGCF_964248195_01120 and CLOINNGCF_964248195_05985) or (CLOINNGCF_964248195_05985 and CLOINNGCF_964248195_17370) or (CLOINNGCF_964248195_09710 and CLOINNGCF_964248195_11935) or (CLOINNGCF_964248195_11230 and CLOINNGCF_964248195_11935) or (CLOINNGCF_964248195_11935 and CLOINNGCF_964248195_14035).
- ATP + L-Cysteine + 1-deoxy-D-xylulose 5-phosphate + L-Tyrosine → 4-Hydroxy-benzyl alcohol + 4-Methyl-5-(2-phosphoethyl)-thiazole + L-Alanine + AMP + CO2 + H2O + Diphosphate + H+ in the cytosol. Thiazole phosphate synthesis, encoded by CLOINNGCF_964248195_00845.
- ATP + Thiamin → AMP + Thiamine diphosphate + H+ in the cytosol. Thiamine diphosphokinase, encoded by CLOINNGCF_964248195_07920.
- N-Lipoyl gcvh-L protein + NAD+ → N-Lipoyl ADP-ribose gcvh-L protein + Nicotinamide in the cytosol. GcvH-L complex ADP ribosylation, no gene assigned.
- N-Lipoyl ADP-ribose gcvh-L protein + H2O → ADPribose + N-Lipoyl gcvh-L protein + H+ in the cytosol. GcvH-L complex reverse ADP ribosylation, encoded by CLOINNGCF_964248195_04815.